A KEGG organism pathway
Organism: Sinorhizobium meliloti RMO17 (Prokaryotes > Bacteria > Alphaproteobacteria > Sinorhizobium)
Derived from the reference map by orthology, which does not show that the pathway is active here.

[Reaction sequence 1]
Step 1: Pyruvate => (S)-2-Acetolactate. (S)-2-Acetolactate + CO2 <=> 2 Pyruvate (R00226, EC 2.2.1.6). Catalysed by acetolactate synthase I/II/III large subunit: DU99_02985, DU99_11880, DU99_12375, DU99_20090; acetolactate synthase I/III small subunit: DU99_11875.
Step 2: (S)-2-Acetolactate <=> 3-Hydroxy-3-methyl-2-oxobutanoic acid (R05071, EC 1.1.1.86). Catalysed by ketol-acid reductoisomerase: DU99_11645.
Step 3: 3-Hydroxy-3-methyl-2-oxobutanoic acid => (R)-2,3-Dihydroxy-3-methylbutanoate. (R)-2,3-Dihydroxy-3-methylbutanoate + NADP+ <=> 3-Hydroxy-3-methyl-2-oxobutanoic acid + NADPH + H+ (R04440, EC 1.1.1.86). Catalysed by ketol-acid reductoisomerase: DU99_11645.
* Alternative to steps 2-3: (S)-2-Acetolactate => (R)-2,3-Dihydroxy-3-methylbutanoate. (R)-2,3-Dihydroxy-3-methylbutanoate + NADP+ <=> (S)-2-Acetolactate + NADPH + H+ (R04439, EC 1.1.1.86). Catalysed by ketol-acid reductoisomerase: DU99_11645.
Step 4: (R)-2,3-Dihydroxy-3-methylbutanoate => 3-Methyl-2-oxobutanoic acid. (R)-2,3-Dihydroxy-3-methylbutanoate <=> 3-Methyl-2-oxobutanoic acid + H2O (R04441, EC 4.2.1.9). Catalysed by dihydroxy-acid dehydratase: DU99_15625.
Step 5: 3-Methyl-2-oxobutanoic acid <=> L-Valine. L-Valine + 2-Oxoglutarate <=> 3-Methyl-2-oxobutanoic acid + L-Glutamate (R01214, EC 2.6.1.42). Catalysed by branched-chain amino acid aminotransferase: DU99_01140, DU99_05020.
Step 6: New starting compound: 2-Oxobutanoate => (S)-2-Aceto-2-hydroxybutanoate. Pyruvate + 2-Oxobutanoate <=> (S)-2-Aceto-2-hydroxybutanoate + CO2 (R08648, EC 2.2.1.6). Catalysed by acetolactate synthase I/II/III large subunit: DU99_02985, DU99_11880, DU99_12375, DU99_20090; acetolactate synthase I/III small subunit: DU99_11875.
Step 7: (S)-2-Aceto-2-hydroxybutanoate <=> (R)-3-Hydroxy-3-methyl-2-oxopentanoate (R05069, EC 1.1.1.86). Catalysed by ketol-acid reductoisomerase: DU99_11645.
Step 8: (R)-3-Hydroxy-3-methyl-2-oxopentanoate => (R)-2,3-Dihydroxy-3-methylpentanoate. (R)-2,3-Dihydroxy-3-methylpentanoate + NADP+ <=> (R)-3-Hydroxy-3-methyl-2-oxopentanoate + NADPH + H+ (R05068, EC 1.1.1.86). Catalysed by ketol-acid reductoisomerase: DU99_11645.
Step 9: (R)-2,3-Dihydroxy-3-methylpentanoate => (S)-3-Methyl-2-oxopentanoic acid. (R)-2,3-Dihydroxy-3-methylpentanoate <=> (S)-3-Methyl-2-oxopentanoic acid + H2O (R05070, EC 4.2.1.9). Catalysed by dihydroxy-acid dehydratase: DU99_15625.
Step 10: (S)-3-Methyl-2-oxopentanoic acid <=> L-Isoleucine. L-Isoleucine + 2-Oxoglutarate <=> (S)-3-Methyl-2-oxopentanoic acid + L-Glutamate (R02199, EC 2.6.1.42). Catalysed by branched-chain amino acid aminotransferase: DU99_01140, DU99_05020.

[Reaction sequence 2]
Step 1: Oxaloacetate + Acetyl-CoA => Citrate. Citrate + CoA <=> Acetyl-CoA + H2O + Oxaloacetate (R00351, EC 2.3.3.1). Catalysed by citrate synthase: gltA (DU99_07910).
Step 2: Citrate => Isocitrate. Citrate <=> cis-Aconitate + H2O (R01325, EC 4.2.1.3). Catalysed by aconitate hydratase A / 2-methylisocitrate dehydratase: DU99_17435. Then: Isocitrate <=> cis-Aconitate + H2O (R01900, EC 4.2.1.3). Catalysed by aconitate hydratase A / 2-methylisocitrate dehydratase: DU99_17435. Alternatively: Citrate <=> Isocitrate (R01324, EC 4.2.1.3). Catalysed by aconitate hydratase A / 2-methylisocitrate dehydratase: DU99_17435.
Step 3: Isocitrate => 2-Oxoglutarate. Isocitrate + NADP+ <=> Oxalosuccinate + NADPH + H+ (R01899, EC 1.1.1.42). Catalysed by isocitrate dehydrogenase: DU99_09800. Then: Oxalosuccinate <=> 2-Oxoglutarate + CO2 (R00268, EC 1.1.1.42). Catalysed by isocitrate dehydrogenase: DU99_09800. Alternatively: Isocitrate + NADP+ <=> 2-Oxoglutarate + CO2 + NADPH + H+ (R00267, EC 1.1.1.42). Catalysed by isocitrate dehydrogenase: DU99_09800.

[Reaction sequence 3]
Step 1: L-Glutamate => N-Acetyl-L-glutamate. Acetyl-CoA + L-Glutamate <=> CoA + N-Acetyl-L-glutamate (R00259, EC 2.3.1.1). Catalysed by glutamate N-acetyltransferase / amino-acid N-acetyltransferase: DU99_14575.
Step 2: N-Acetyl-L-glutamate => N-Acetyl-L-glutamate 5-phosphate. ATP + N-Acetyl-L-glutamate <=> ADP + N-Acetyl-L-glutamate 5-phosphate (R02649, EC 2.7.2.8). Catalysed by acetylglutamate kinase: DU99_02330.
Step 3: N-Acetyl-L-glutamate 5-phosphate => N-Acetyl-L-glutamate 5-semialdehyde. N-Acetyl-L-glutamate 5-semialdehyde + Orthophosphate + NADP+ <=> N-Acetyl-L-glutamate 5-phosphate + NADPH + H+ (R03443, EC 1.2.1.38). Catalysed by N-acetyl-gamma-glutamyl-phosphate reductase: DU99_06445.
Step 4: N-Acetyl-L-glutamate 5-semialdehyde => N-Acetylornithine. N-Acetylornithine + 2-Oxoglutarate <=> N-Acetyl-L-glutamate 5-semialdehyde + L-Glutamate (R02283, EC 2.6.1.11). Catalysed by acetylornithine/N-succinyldiaminopimelate aminotransferase: DU99_02725.
Step 5: N-Acetylornithine => L-Ornithine. N-Acetylornithine + H2O <=> Acetate + L-Ornithine (R00669, EC 3.5.1.16). Catalysed by acetylornithine deacetylase: DU99_18260, DU99_20935. Alternatively: N-Acetylornithine + L-Glutamate <=> L-Ornithine + N-Acetyl-L-glutamate (R02282, EC 2.3.1.35). Catalysed by glutamate N-acetyltransferase / amino-acid N-acetyltransferase: DU99_14575.

[Reaction sequence 4]
Step 1: 3-Methyl-2-oxobutanoic acid + Acetyl-CoA => alpha-Isopropylmalate. alpha-Isopropylmalate + CoA <=> Acetyl-CoA + 3-Methyl-2-oxobutanoic acid + H2O (R01213, EC 2.3.3.13). Catalysed by 2-isopropylmalate synthase: DU99_05790, DU99_13280.
Step 2: alpha-Isopropylmalate => (2R,3S)-3-Isopropylmalate. alpha-Isopropylmalate <=> 2-Isopropylmaleate + H2O (R03968, EC 4.2.1.33). Catalysed by 3-isopropylmalate/(R)-2-methylmalate dehydratase large subunit: DU99_17315; 3-isopropylmalate/(R)-2-methylmalate dehydratase small subunit: DU99_17165. Then: (2R,3S)-3-Isopropylmalate <=> 2-Isopropylmaleate + H2O (R04001, EC 4.2.1.33). Catalysed by 3-isopropylmalate/(R)-2-methylmalate dehydratase large subunit: DU99_17315; 3-isopropylmalate/(R)-2-methylmalate dehydratase small subunit: DU99_17165.
Step 3: (2R,3S)-3-Isopropylmalate => 4-Methyl-2-oxopentanoate. (2R,3S)-3-Isopropylmalate + NAD+ <=> (2S)-2-Isopropyl-3-oxosuccinate + NADH + H+ (R04426, EC 1.1.1.85). Catalysed by 3-isopropylmalate dehydrogenase: DU99_17825. Then: 4-Methyl-2-oxopentanoate + CO2 <=> (2S)-2-Isopropyl-3-oxosuccinate (R01652). Non-enzymatic.

[Reaction sequence 5 (genes listed for only part of it)]
Step 1: Pyruvate => (R)-2-Methylmalate. Reaction R07399. No gene is listed for this step.
Step 2: (R)-2-Methylmalate => 2-Methylmaleate. (R)-2-Methylmalate <=> 2-Methylmaleate + H2O (R03896, EC 4.2.1.35). Catalysed by 3-isopropylmalate/(R)-2-methylmalate dehydratase large subunit: DU99_17315; 3-isopropylmalate/(R)-2-methylmalate dehydratase small subunit: DU99_17165.
Step 3: 2-Methylmaleate => D-erythro-3-Methylmalate. 2-Methylmaleate + H2O <=> D-erythro-3-Methylmalate (R03898, EC 4.2.1.35). Catalysed by 3-isopropylmalate/(R)-2-methylmalate dehydratase large subunit: DU99_17315; 3-isopropylmalate/(R)-2-methylmalate dehydratase small subunit: DU99_17165.
Step 4: D-erythro-3-Methylmalate => 2-Oxobutanoate. 2-Oxobutanoate + CO2 + NADH + H+ <=> D-erythro-3-Methylmalate + NAD+ (R00994, EC 1.1.1.85). Catalysed by 3-isopropylmalate dehydrogenase: DU99_17825.

[Further reactions]
* L-Aspartate => 4-Phospho-L-aspartate. ATP + L-Aspartate <=> ADP + 4-Phospho-L-aspartate (R00480, EC 2.7.2.4). Catalysed by aspartate kinase: DU99_14515.
* 4-Phospho-L-aspartate => L-Aspartate 4-semialdehyde. L-Aspartate 4-semialdehyde + Orthophosphate + NADP+ <=> 4-Phospho-L-aspartate + NADPH + H+ (R02291, EC 1.2.1.11). Catalysed by aspartate-semialdehyde dehydrogenase: DU99_17855.
* Links 2-Oxoglutarate + L-Phenylalanine and L-Glutamate + Phenylpyruvate. L-Phenylalanine + 2-Oxoglutarate <=> Phenylpyruvate + L-Glutamate (R00694, EC 2.6.1.1). Catalysed by aspartate aminotransferase: DU99_13005, DU99_17730, DU99_19615.
* Links 2-Oxoglutarate + L-Tyrosine and L-Glutamate + 3-(4-Hydroxyphenyl)pyruvate. L-Tyrosine + 2-Oxoglutarate <=> 3-(4-Hydroxyphenyl)pyruvate + L-Glutamate (R00734, EC 2.6.1.1). Catalysed by aspartate aminotransferase: DU99_13005, DU99_17730, DU99_19615.
* 2-Oxoglutarate => Succinyl-CoA. 2-Oxoglutarate + CoA + NAD+ <=> Succinyl-CoA + CO2 + NADH + H+ (R08549, EC 1.2.1.105). Catalysed by 2-oxoglutarate dehydrogenase E1 component: sucA (DU99_16815); dihydrolipoyl dehydrogenase: DU99_07600, DU99_16175, DU99_16790; 2-oxoglutarate dehydrogenase E2 component (dihydrolipoamide succinyltransferase): DU99_16810, DU99_25600.
* 2-Oxoadipate => Glutaryl-CoA. 2-Oxoadipate + CoA + NAD+ <=> Glutaryl-CoA + CO2 + NADH + H+ (R01933, EC 1.2.1.-). Catalysed by dihydrolipoyl dehydrogenase: DU99_07600, DU99_16175, DU99_16790; 2-oxoglutarate dehydrogenase E2 component (dihydrolipoamide succinyltransferase): DU99_16810, DU99_25600.
* Pyruvate => Acetyl-CoA. Pyruvate + CoA + NAD+ <=> Acetyl-CoA + CO2 + NADH + H+ (R00209, EC 1.2.1.104). Catalysed by pyruvate dehydrogenase E1 component subunit alpha: DU99_07575; pyruvate dehydrogenase E1 component subunit beta: DU99_07580; dihydrolipoyl dehydrogenase: DU99_07600, DU99_16175, DU99_16790; pyruvate dehydrogenase E2 component (dihydrolipoyllysine-residue acetyltransferase): DU99_07585.
* 3-Methyl-2-oxobutanoic acid => 2-Methylpropanoyl-CoA. 3-Methyl-2-oxobutanoic acid + CoA + NAD+ <=> 2-Methylpropanoyl-CoA + CO2 + NADH + H+ (R01210, EC 1.2.1.25). Catalysed by 2-oxoisovalerate dehydrogenase E1 component subunit alpha: DU99_16160; 2-oxoisovalerate dehydrogenase E1 component subunit beta: DU99_16165; dihydrolipoyl dehydrogenase: DU99_07600, DU99_16175, DU99_16790; 2-oxoisovalerate dehydrogenase E2 component (dihydrolipoyl transacylase): DU99_16170; 2-oxoisovalerate dehydrogenase E1 component: DU99_25595.
* 2-Oxobutanoate <=> (S)-2-Aminobutanoate. (S)-2-Aminobutanoate + 2-Oxoglutarate <=> 2-Oxobutanoate + L-Glutamate (R10991, EC 2.6.1.42). Catalysed by branched-chain amino acid aminotransferase: DU99_01140, DU99_05020.
* (S)-3-Methyl-2-oxopentanoic acid => (S)-2-Methylbutanoyl-CoA. (S)-3-Methyl-2-oxopentanoic acid + CoA + NAD+ <=> (S)-2-Methylbutanoyl-CoA + CO2 + NADH + H+ (R03171, EC 1.2.1.25). Catalysed by 2-oxoisovalerate dehydrogenase E1 component subunit alpha: DU99_16160; 2-oxoisovalerate dehydrogenase E1 component subunit beta: DU99_16165; dihydrolipoyl dehydrogenase: DU99_07600, DU99_16175, DU99_16790; 2-oxoisovalerate dehydrogenase E2 component (dihydrolipoyl transacylase): DU99_16170; 2-oxoisovalerate dehydrogenase E1 component: DU99_25595.
* Oxaloacetate <=> L-Aspartate. L-Aspartate + 2-Oxoglutarate <=> Oxaloacetate + L-Glutamate (R00355, EC 2.6.1.1). Catalysed by aspartate aminotransferase: DU99_13005, DU99_17730, DU99_19615.
* alpha-Isopropylmalate => (2R,3S)-3-Isopropylmalate. (2R,3S)-3-Isopropylmalate <=> alpha-Isopropylmalate (R10170, EC 4.2.1.33). Catalysed by 3-isopropylmalate/(R)-2-methylmalate dehydratase large subunit: DU99_17315; 3-isopropylmalate/(R)-2-methylmalate dehydratase small subunit: DU99_17165.
* (2R,3S)-3-Isopropylmalate => 4-Methyl-2-oxopentanoate. (2R,3S)-3-Isopropylmalate + NAD+ <=> 4-Methyl-2-oxopentanoate + CO2 + NADH + H+ (R10052, EC 1.1.1.85). Catalysed by 3-isopropylmalate dehydrogenase: DU99_17825.
* 4-Methyl-2-oxopentanoate <=> L-Leucine. L-Leucine + 2-Oxoglutarate <=> 4-Methyl-2-oxopentanoate + L-Glutamate (R01090, EC 2.6.1.42). Catalysed by branched-chain amino acid aminotransferase: DU99_01140, DU99_05020.
* 4-Methyl-2-oxopentanoate => 3-Methylbutanoyl-CoA. 4-Methyl-2-oxopentanoate + CoA + NAD+ <=> 3-Methylbutanoyl-CoA + CO2 + NADH + H+ (R01651, EC 1.2.1.25). Catalysed by 2-oxoisovalerate dehydrogenase E1 component subunit alpha: DU99_16160; 2-oxoisovalerate dehydrogenase E1 component subunit beta: DU99_16165; dihydrolipoyl dehydrogenase: DU99_07600, DU99_16175, DU99_16790; 2-oxoisovalerate dehydrogenase E2 component (dihydrolipoyl transacylase): DU99_16170; 2-oxoisovalerate dehydrogenase E1 component: DU99_25595.
* L-Alanine <=> Pyruvate. L-Alanine + Glyoxylate <=> Pyruvate + Glycine (R00369, EC 2.6.1.44). Catalysed by alanine-glyoxylate transaminase / serine-glyoxylate transaminase / serine-pyruvate transaminase: DU99_21930.
* 2-(2'-Methylthio)ethylmalic acid <=> 3-(2'-Methylthio)ethylmalic acid (R08620, EC 4.2.1.170). Catalysed by 3-isopropylmalate/(R)-2-methylmalate dehydratase large subunit: DU99_17315.
* Links 2-Oxo-5-methylthiopentanoic acid and Homomethionine. 2-Oxo-5-methylthiopentanoic acid + L-Amino acid <=> Homomethionine + 2-Oxo acid (R08622, EC 2.6.1.-). Catalysed by branched-chain amino acid aminotransferase: DU99_01140, DU99_05020.
* 2-(3'-Methylthio)propylmalic acid <=> 3-(3'-Methylthio)propylmalic acid (R08624, EC 4.2.1.170). Catalysed by 3-isopropylmalate/(R)-2-methylmalate dehydratase large subunit: DU99_17315.
* Links 2-Oxo-6-methylthiohexanoic acid and Dihomomethionine. 2-Oxo-6-methylthiohexanoic acid + L-Amino acid <=> Dihomomethionine + 2-Oxo acid (R08626, EC 2.6.1.-). Catalysed by branched-chain amino acid aminotransferase: DU99_01140, DU99_05020.
* 2-(4'-Methylthio)butylmalic acid <=> 3-(4'-Methylthio)butylmalic acid (R08628, EC 4.2.1.170). Catalysed by 3-isopropylmalate/(R)-2-methylmalate dehydratase large subunit: DU99_17315.
* 2-(5'-Methylthio)pentylmalic acid <=> 3-(5'-Methylthio)pentylmalic acid (R08634, EC 4.2.1.170). Catalysed by 3-isopropylmalate/(R)-2-methylmalate dehydratase large subunit: DU99_17315.
* 2-(6'-Methylthio)hexylmalic acid <=> 3-(6'-Methylthio)hexylmalic acid (R08641, EC 4.2.1.170). Catalysed by 3-isopropylmalate/(R)-2-methylmalate dehydratase large subunit: DU99_17315.
* 2-(7'-Methylthio)heptylmalic acid <=> 3-(7'-Methylthio)heptylmalic acid (R08645, EC 4.2.1.170). Catalysed by 3-isopropylmalate/(R)-2-methylmalate dehydratase large subunit: DU99_17315.

The pathway described above: 2-Oxocarboxylic acid metabolism - Sinorhizobium meliloti RMO17
KEGG pathway smer01210
Class: Pathway map

[Modules complete in this genome]
* Valine/isoleucine biosynthesis, pyruvate => valine / 2-oxobutanoate => isoleucine (M00019)
* Ornithine biosynthesis, glutamate => ornithine (M00028)
* Citrate cycle, first carbon oxidation, oxaloacetate => 2-oxoglutarate (M00010)
* Citrate cycle, second carbon oxidation, 2-oxoglutarate => oxaloacetate (M00011)
* Leucine biosynthesis, 2-oxoisovalerate => 2-oxoisocaproate (M00432)
* Pyruvate oxidation, pyruvate => acetyl-CoA (M00307)
